A KEGG organism pathway
Organism: Pseudomonas fortuita (Prokaryotes > Bacteria > other Gammaproteobacteria > Pseudomonas) (part 3 of 3)
Genes are placed on KEGG's reference pathway by orthology. The organism may not use every step.

[Further reactions]
Ethanol <=> Acetaldehyde. Ethanol + NADP+ <=> Acetaldehyde + NADPH + H+ (R00746, EC 1.1.1.2). Catalysed by alcohol dehydrogenase (NADP+): calA (OZ911_10320).
Ethanol <=> Acetaldehyde. Ethanol + NAD+ <=> Acetaldehyde + NADH + H+ (R00754, EC 1.1.1.1). Catalysed by S-(hydroxymethyl)glutathione dehydrogenase / alcohol dehydrogenase: OZ911_05710; alcohol dehydrogenase, propanol-preferring: adhP (OZ911_18740).
D-Fructose 1-phosphate <=> Glycerone phosphate. D-Fructose 1-phosphate <=> Glycerone phosphate + D-Glyceraldehyde (R02568, EC 4.1.2.13). Catalysed by fructose-bisphosphate aldolase, class II: fba.
alpha-D-Glucose <=> beta-D-Glucose (R01602, EC 5.1.3.3). Catalysed by aldose 1-epimerase: OZ911_22315.
beta-D-Glucose <=> beta-D-Glucose 6-phosphate. ATP + beta-D-Glucose <=> ADP + beta-D-Glucose 6-phosphate (R01600, EC 2.7.1.2). Catalysed by glucokinase: OZ911_04965.
alpha-D-Glucose <=> alpha-D-Glucose 6-phosphate. ATP + alpha-D-Glucose <=> ADP + alpha-D-Glucose 6-phosphate (R01786, EC 2.7.1.2). Catalysed by glucokinase: OZ911_04965.
D-Glucose 1-phosphate <=> alpha-D-Glucose 6-phosphate (R00959, EC 5.4.2.2). Catalysed by phosphoglucomutase: pgm (OZ911_16075); phosphomannomutase / phosphoglucomutase: OZ911_06475.
Butanal <=> Butanoyl-CoA. Butanal + CoA + NAD+ <=> Butanoyl-CoA + NADH + H+ (R01172, EC 1.2.1.10, 1.2.1.87). Catalysed by acetaldehyde/propanal dehydrogenase: OZ911_14075.
Butanoyl-CoA <=> Crotonoyl-CoA. Butanoyl-CoA + NAD+ <=> Crotonoyl-CoA + NADH + H+ (R01171, EC 1.3.1.44). Catalysed by enoyl-[acyl-carrier protein] reductase / trans-2-enoyl-CoA reductase (NAD+): OZ911_24300.
Butanoyl-CoA <=> Crotonoyl-CoA. Butanoyl-CoA + FAD <=> FADH2 + Crotonoyl-CoA (R01175, EC 1.3.8.1). Catalysed by butyryl-CoA dehydrogenase: OZ911_09290.
(25S)-3-Oxocholest-4-en-26-oyl-CoA <=> 3-Oxocholest-4,24-dien-26-oyl-CoA. (25S)-3-Oxocholest-4-en-26-oyl-CoA + Acceptor <=> 3-Oxocholest-4,24-dien-26-oyl-CoA + Reduced acceptor (R13463, EC 1.3.99.-). Catalysed by 3-oxocholest-4-en-26-oyl-CoA dehydrogenase alpha subunit: OZ911_14160; 3-oxocholest-4-en-26-oyl-CoA dehydrogenase beta subunit: OZ911_14145.
Pyridoxamine <=> Pyridoxal. Pyridoxamine + H2O + Oxygen <=> Pyridoxal + Ammonia + Hydrogen peroxide (R01710, EC 1.4.3.5). Catalysed by pyridoxamine 5'-phosphate oxidase: pdxH (OZ911_22530).
Pyridoxine <=> Pyridoxal. Pyridoxine + Oxygen <=> Pyridoxal + Hydrogen peroxide (R01711, EC 1.4.3.5). Catalysed by pyridoxamine 5'-phosphate oxidase: pdxH.
L-Homoserine <=> O-Phospho-L-homoserine. ATP + L-Homoserine <=> ADP + O-Phospho-L-homoserine (R01771, EC 2.7.1.39). Catalysed by homoserine kinase type II: OZ911_00610.
O-Phospho-L-homoserine <=> L-Threonine. O-Phospho-L-homoserine + H2O <=> L-Threonine + Orthophosphate (R01466, EC 4.2.3.1). Catalysed by threonine synthase: thrC (OZ911_05290).
L-Threonine <=> Glycine. L-Threonine <=> Glycine + Acetaldehyde (R00751, EC 4.1.2.48). Catalysed by threonine aldolase: OZ911_01715.
L-Homoserine <=> L-Aspartate 4-semialdehyde. L-Homoserine + NAD+ <=> L-Aspartate 4-semialdehyde + NADH + H+ (R01773, EC 1.1.1.3). Catalysed by homoserine dehydrogenase: OZ911_05285.
L-Homoserine <=> L-Aspartate 4-semialdehyde. L-Homoserine + NADP+ <=> L-Aspartate 4-semialdehyde + NADPH + H+ (R01775, EC 1.1.1.3). Catalysed by homoserine dehydrogenase: OZ911_05285.
L-Homoserine <=> O-Succinyl-L-homoserine. Succinyl-CoA + L-Homoserine <=> CoA + O-Succinyl-L-homoserine (R01777, EC 2.3.1.46). Catalysed by homoserine O-acetyltransferase/O-succinyltransferase: OZ911_27135.
Androstenedione <=> Androsta-1,4-diene-3,17-dione. Androstenedione + Acceptor <=> Androsta-1,4-diene-3,17-dione + Reduced acceptor (R09884, EC 1.3.99.4). Catalysed by 3-oxosteroid 1-dehydrogenase: OZ911_14110.
Androsta-1,4-diene-3,17-dione <=> 9alpha-Hydroxyandrosta-1,4-diene-3,17-dione. Androsta-1,4-diene-3,17-dione + 2 Reduced ferredoxin + 2 H+ + Oxygen <=> 9alpha-Hydroxyandrosta-1,4-diene-3,17-dione + 2 Oxidized ferredoxin + H2O (R09860, EC 1.14.15.30). Catalysed by 3-ketosteroid 9alpha-monooxygenase subunit A: OZ911_14335; 3-ketosteroid 9alpha-monooxygenase subunit B: OZ911_14120.
3-Hydroxy-9,10-secoandrosta-1,3,5(10)-triene-9,17-dione <=> 3,4-Dihydroxy-9,10-secoandrosta-1,3,5(10)-triene-9,17-dione. 3-Hydroxy-9,10-secoandrosta-1,3,5(10)-triene-9,17-dione + Reduced FMN + Oxygen <=> 3,4-Dihydroxy-9,10-secoandrosta-1,3,5(10)-triene-9,17-dione + FMN + H2O (R09819, EC 1.14.14.12). Catalysed by 3-hydroxy-9,10-secoandrosta-1,3,5(10)-triene-9,17-dione monooxygenase: OZ911_14105.
3,4-Dihydroxy-9,10-secoandrosta-1,3,5(10)-triene-9,17-dione <=> 3-Hydroxy-5,9,17-trioxo-4,5:9,10-disecoandrosta-1(10),2-dien-4-oate. 3,4-Dihydroxy-9,10-secoandrosta-1,3,5(10)-triene-9,17-dione + Oxygen <=> 3-Hydroxy-5,9,17-trioxo-4,5:9,10-disecoandrosta-1(10),2-dien-4-oate (R04597, EC 1.13.11.25). Catalysed by 3,4-dihydroxy-9,10-secoandrosta-1,3,5(10)-triene-9,17-dione 4,5-dioxygenase: OZ911_14245.
Links 3-Hydroxy-5,9,17-trioxo-4,5:9,10-disecoandrosta-1(10),2-dien-4-oate and 3-[(3aS,4S,7aS)-7a-Methyl-1,5-dioxo-octahydro-1H-inden-4-yl]propanoate. 3-Hydroxy-5,9,17-trioxo-4,5:9,10-disecoandrosta-1(10),2-dien-4-oate + H2O <=> 3-[(3aS,4S,7aS)-7a-Methyl-1,5-dioxo-octahydro-1H-inden-4-yl]propanoate + (2Z,4Z)-2-Hydroxyhexa-2,4-dienoate (R09883, EC 3.7.1.17). Catalysed by 4,5:9,10-diseco-3-hydroxy-5,9,17-trioxoandrosta-1(10),2-diene-4-oate hydrolase: OZ911_14190.
3-[(3aS,4S,7aS)-7a-Methyl-1,5-dioxo-octahydro-1H-inden-4-yl]propanoate <=> 3-[(3aS,4S,7aS)-7a-Methyl-1,5-dioxo-octahydro-1H-inden-4-yl]propanoyl-CoA. ATP + 3-[(3aS,4S,7aS)-7a-Methyl-1,5-dioxo-octahydro-1H-inden-4-yl]propanoate + CoA <=> AMP + Diphosphate + 3-[(3aS,4S,7aS)-7a-Methyl-1,5-dioxo-octahydro-1H-inden-4-yl]propanoyl-CoA (R10769, EC 6.2.1.41). Catalysed by HIP---CoA ligase: OZ911_14125.
3-[(3aS,4S,7aS)-7a-Methyl-1,5-dioxo-octahydro-1H-inden-4-yl]propanoyl-CoA <=> 3-[(3aS,4S,5R,7aS)-5-Hydroxy-7a-methyl-1-oxooctahydro-1H-inden-4-yl]propanoyl-CoA (R13475, EC 1.1.-.-). Catalysed by hydroxylacyl dehydrogenase: OZ911_14295.
2-Dehydro-3-deoxy-L-rhamnonate <=> 2,4-Diketo-3-deoxy-L-fuconate. 2-Dehydro-3-deoxy-L-rhamnonate + NAD+ <=> 2,4-Diketo-3-deoxy-L-fuconate + NADH + H+ (R11339, EC 1.1.1.401). Catalysed by 2-dehydro-3-deoxy-L-rhamnonate dehydrogenase (NAD+): OZ911_16040.
N-Succinyl-LL-2,6-diaminoheptanedioate <=> LL-2,6-Diaminoheptanedioate. N-Succinyl-LL-2,6-diaminoheptanedioate + H2O <=> Succinate + LL-2,6-Diaminoheptanedioate (R02734, EC 3.5.1.18). Catalysed by succinyl-diaminopimelate desuccinylase: dapE (OZ911_05535).
LL-2,6-Diaminoheptanedioate <=> meso-2,6-Diaminoheptanedioate (R02735, EC 5.1.1.7). Catalysed by diaminopimelate epimerase: dapF (OZ911_27940).
meso-2,6-Diaminoheptanedioate <=> L-Lysine. meso-2,6-Diaminoheptanedioate <=> L-Lysine + CO2 (R00451, EC 4.1.1.20). Catalysed by diaminopimelate decarboxylase: lysA (OZ911_07780), lysA (OZ911_27935).
4-Hydroxy-3-methoxy-benzaldehyde <=> Vanillate. 4-Hydroxy-3-methoxy-benzaldehyde + NAD+ + H2O <=> Vanillate + NADH + H+ (R05699, EC 1.2.1.67). Catalysed by vanillin dehydrogenase: OZ911_17725.
Vanillate <=> 3,4-Dihydroxybenzoate. Vanillate + Oxygen + NADH + H+ <=> 3,4-Dihydroxybenzoate + NAD+ + H2O + Formaldehyde (R05274, EC 1.14.13.82). Catalysed by vanillate monooxygenase: OZ911_17110; vanillate monooxygenase ferredoxin subunit: OZ911_17115.
L-Fuculose 1-phosphate <=> (S)-Lactaldehyde + Glycerone phosphate. L-Fuculose 1-phosphate <=> Glycerone phosphate + (S)-Lactaldehyde (R02262, EC 4.1.2.17). Catalysed by L-fuculose-phosphate aldolase: OZ911_07670.
D-Fructose <=> D-Fructose 1-phosphate. Protein N(pi)-phospho-L-histidine + D-Fructose <=> Protein histidine + D-Fructose 1-phosphate (R03232, EC 2.7.1.202). Catalysed by fructose PTS system EIIBC or EIIC component: OZ911_04060.
2-Carboxy-2,5-dihydro-5-oxofuran-2-acetate <=> 3-Carboxy-cis,cis-muconate (R03307, EC 5.5.1.2). Catalysed by 3-carboxy-cis,cis-muconate cycloisomerase: OZ911_23270.
2-Carboxy-2,5-dihydro-5-oxofuran-2-acetate <=> 2-Oxo-2,3-dihydrofuran-5-acetate. 2-Carboxy-2,5-dihydro-5-oxofuran-2-acetate <=> 2-Oxo-2,3-dihydrofuran-5-acetate + CO2 (R03470, EC 4.1.1.44). Catalysed by 4-carboxymuconolactone decarboxylase: pcaC (OZ911_16595), OZ911_16810, pcaC (OZ911_23260).
3-Hydroxy-3-(4-methylpent-3-en-1-yl)glutaryl-CoA <=> 7-Methyl-3-oxo-6-octenoyl-CoA. 3-Hydroxy-3-(4-methylpent-3-en-1-yl)glutaryl-CoA <=> 7-Methyl-3-oxo-6-octenoyl-CoA + Acetate (R08090, EC 4.1.3.4). Catalysed by hydroxymethylglutaryl-CoA lyase: OZ911_13800, OZ911_15865.
7-Methyl-3-oxo-6-octenoyl-CoA <=> 5-Methylhex-4-enoyl-CoA + Acetyl-CoA. 7-Methyl-3-oxo-6-octenoyl-CoA + CoA <=> 5-Methylhex-4-enoyl-CoA + Acetyl-CoA (R08091, EC 2.3.1.16). Catalysed by acetyl-CoA acyltransferase: fadA, OZ911_09445, OZ911_14285, OZ911_14305.
(2E)-5-Methylhexa-2,4-dienoyl-CoA <=> 3-Hydroxy-5-methylhex-4-enoyl-CoA. (2E)-5-Methylhexa-2,4-dienoyl-CoA + H2O <=> 3-Hydroxy-5-methylhex-4-enoyl-CoA (R08093, EC 4.2.1.17). Catalysed by enoyl-CoA hydratase: OZ911_09295, OZ911_14130, paaF; 3-hydroxyacyl-CoA dehydrogenase / enoyl-CoA hydratase / 3-hydroxybutyryl-CoA epimerase / enoyl-CoA isomerase: fadB.
3-Hydroxy-5-methylhex-4-enoyl-CoA <=> 5-Methyl-3-oxo-4-hexenoyl-CoA. 3-Hydroxy-5-methylhex-4-enoyl-CoA + NAD+ <=> 5-Methyl-3-oxo-4-hexenoyl-CoA + NADH + H+ (R08094, EC 1.1.1.35). Catalysed by 3-hydroxyacyl-CoA dehydrogenase / enoyl-CoA hydratase / 3-hydroxybutyryl-CoA epimerase / enoyl-CoA isomerase: fadB.
5-Methyl-3-oxo-4-hexenoyl-CoA <=> 3-Methylcrotonyl-CoA. 5-Methyl-3-oxo-4-hexenoyl-CoA + CoA <=> 3-Methylcrotonyl-CoA + Acetyl-CoA (R08095, EC 2.3.1.16). Catalysed by acetyl-CoA acyltransferase: fadA, OZ911_09445, OZ911_14285, OZ911_14305.
2-Aminoethylphosphonate <=> Phosphonoacetaldehyde. 2-Aminoethylphosphonate + Pyruvate <=> Phosphonoacetaldehyde + L-Alanine (R04152, EC 2.6.1.37). Catalysed by 2-aminoethylphosphonate-pyruvate transaminase: OZ911_09255.
O-Phospho-L-serine <=> 3-Phosphonooxypyruvate. O-Phospho-L-serine + 2-Oxoglutarate <=> 3-Phosphonooxypyruvate + L-Glutamate (R04173, EC 2.6.1.52). Catalysed by phosphoserine aminotransferase: serC (OZ911_06425).
2,3,4,5-Tetrahydrodipicolinate <=> (2S,4S)-4-Hydroxy-2,3,4,5-tetrahydrodipicolinate. 2,3,4,5-Tetrahydrodipicolinate + NAD+ + H2O <=> (2S,4S)-4-Hydroxy-2,3,4,5-tetrahydrodipicolinate + NADH + H+ (R04198, EC 1.17.1.8). Catalysed by 4-hydroxy-tetrahydrodipicolinate reductase: dapB (OZ911_24860).
2,3,4,5-Tetrahydrodipicolinate <=> (2S,4S)-4-Hydroxy-2,3,4,5-tetrahydrodipicolinate. 2,3,4,5-Tetrahydrodipicolinate + NADP+ + H2O <=> (2S,4S)-4-Hydroxy-2,3,4,5-tetrahydrodipicolinate + NADPH + H+ (R04199, EC 1.17.1.8). Catalysed by 4-hydroxy-tetrahydrodipicolinate reductase: dapB.
3-Chloro-cis,cis-muconate <=> Protoanemonin. 3-Chloro-cis,cis-muconate <=> Protoanemonin + Hydrochloric acid + CO2 (R05390, EC 5.5.1.1). Catalysed by muconate cycloisomerase: OZ911_16955.
2,3,4,5-Tetrahydrodipicolinate <=> N-Succinyl-2-L-amino-6-oxoheptanedioate. Succinyl-CoA + 2,3,4,5-Tetrahydrodipicolinate + H2O <=> CoA + N-Succinyl-2-L-amino-6-oxoheptanedioate (R04365, EC 2.3.1.117). Catalysed by 2,3,4,5-tetrahydropyridine-2,6-dicarboxylate N-succinyltransferase: dapD (OZ911_05560).
N-Succinyl-LL-2,6-diaminoheptanedioate <=> N-Succinyl-2-L-amino-6-oxoheptanedioate. N-Succinyl-LL-2,6-diaminoheptanedioate + 2-Oxoglutarate <=> N-Succinyl-2-L-amino-6-oxoheptanedioate + L-Glutamate (R04475, EC 2.6.1.17). Catalysed by acetylornithine/N-succinyldiaminopimelate aminotransferase: OZ911_01985; N-succinyldiaminopimelate aminotransferase: dapC (OZ911_05575).
(1E,3E)-4-Hydroxybuta-1,3-diene-1,2,4-tricarboxylate <=> (1E)-4-Oxobut-1-ene-1,2,4-tricarboxylate. (1E)-4-Oxobut-1-ene-1,2,4-tricarboxylate <=> (1E,3E)-4-Hydroxybuta-1,3-diene-1,2,4-tricarboxylate (R07839, EC 5.3.2.8). Catalysed by 4-oxalomesaconate tautomerase: OZ911_17860.
Ethanol <=> Acetaldehyde. Ethanol + 2 Ferricytochrome c <=> 2 Ferrocytochrome c + Acetaldehyde + 2 H+ (R05198, EC 1.1.2.8). Catalysed by alcohol dehydrogenase (cytochrome c): exaA (OZ911_11265), pedH (OZ911_11290).
2-Chloroethanol <=> Chloroacetaldehyde. 2-Chloroethanol + 2 Ferricytochrome c <=> Chloroacetaldehyde + 2 Ferrocytochrome c + 2 H+ (R05285, EC 1.1.2.8). Catalysed by alcohol dehydrogenase (cytochrome c): exaA, pedH.
Chloroacetaldehyde <=> Chloroacetic acid. Chloroacetaldehyde + NAD+ + H2O <=> Chloroacetic acid + NADH + H+ (R05286, EC 1.2.1.3). Catalysed by aldehyde dehydrogenase (NAD+): OZ911_17030.
4-Methylmuconolactone <=> 3-Methyl-cis,cis-hexadienedioate (R05300, EC 5.5.1.1). Catalysed by muconate cycloisomerase: OZ911_16955.
trans-3-Chloro-2-propene-1-ol <=> trans-3-Chloroallyl aldehyde. trans-3-Chloro-2-propene-1-ol + NAD+ <=> trans-3-Chloroallyl aldehyde + NADH + H+ (R05233, EC 1.1.1.1). Catalysed by S-(hydroxymethyl)glutathione dehydrogenase / alcohol dehydrogenase: OZ911_05710; alcohol dehydrogenase, propanol-preferring: adhP.
trans-3-Chloroallyl aldehyde <=> trans-3-Chloroacrylic acid. trans-3-Chloroallyl aldehyde + H2O <=> trans-3-Chloroacrylic acid + 2 H+ (R05237, EC 1.2.1.3). Catalysed by aldehyde dehydrogenase (NAD+): OZ911_17030.
cis-3-Chloro-2-propene-1-ol <=> cis-3-Chloroallyl aldehyde. cis-3-Chloro-2-propene-1-ol + NAD+ <=> cis-3-Chloroallyl aldehyde + NADH + H+ (R05234, EC 1.1.1.1). Catalysed by S-(hydroxymethyl)glutathione dehydrogenase / alcohol dehydrogenase: OZ911_05710; alcohol dehydrogenase, propanol-preferring: adhP.
cis-3-Chloroallyl aldehyde <=> cis-3-Chloroacrylic acid. cis-3-Chloroallyl aldehyde + H2O <=> cis-3-Chloroacrylic acid + 2 H+ (R05238, EC 1.2.1.3). Catalysed by aldehyde dehydrogenase (NAD+): OZ911_17030.
Phenylacetaldehyde <=> Phenylacetic acid. Phenylacetaldehyde + NAD+ + H2O <=> Phenylacetic acid + NADH + H+ (R02536, EC 1.2.1.39). Catalysed by phenylacetaldehyde dehydrogenase: OZ911_11400, OZ911_15440.
Benzoylacetyl-CoA <=> Benzoyl-CoA. Benzoylacetyl-CoA + CoA <=> Benzoyl-CoA + Acetyl-CoA (R05506, EC 2.3.1.16). Catalysed by acetyl-CoA acyltransferase: fadA, OZ911_09445, OZ911_14285, OZ911_14305.
4-Chlorocatechol <=> 3-Chloro-cis,cis-muconate. 4-Chlorocatechol + Oxygen <=> 3-Chloro-cis,cis-muconate (R04258, EC 1.13.11.1). Catalysed by catechol 1,2-dioxygenase: catA.
Trimethylamine N-oxide <=> Trimethylamine. Trimethylamine + NADPH + H+ + Oxygen <=> Trimethylamine N-oxide + NADP+ + H2O (R05623, EC 1.14.13.148). Catalysed by trimethylamine monooxygenase: OZ911_16760.
Ferulate <=> Feruloyl-CoA. Ferulate + CoA + ATP <=> Feruloyl-CoA + Products of ATP breakdown (R05744, EC 6.2.1.34). Catalysed by trans-feruloyl-CoA synthase: OZ911_17720.
1-Hydroxymethylnaphthalene <=> 1-Naphthaldehyde. 1-Hydroxymethylnaphthalene + NAD+ <=> 1-Naphthaldehyde + NADH + H+ (R06917, EC 1.1.1.1). Catalysed by S-(hydroxymethyl)glutathione dehydrogenase / alcohol dehydrogenase: OZ911_05710; alcohol dehydrogenase, propanol-preferring: adhP.
(2-Naphthyl)methanol <=> 2-Naphthaldehyde. (2-Naphthyl)methanol + NAD+ <=> 2-Naphthaldehyde + NADH + H+ (R06927, EC 1.1.1.1). Catalysed by S-(hydroxymethyl)glutathione dehydrogenase / alcohol dehydrogenase: OZ911_05710; alcohol dehydrogenase, propanol-preferring: adhP.
2-Phenylacetamide <=> Phenylacetic acid. 2-Phenylacetamide + H2O <=> Phenylacetic acid + Ammonia (R02540, EC 3.5.1.4). Catalysed by amidase: OZ911_13355, OZ911_14100, OZ911_15225.
Benzamide <=> Benzoate. Benzamide + H2O <=> Benzoate + Ammonia (R05590, EC 3.5.1.4). Catalysed by amidase: OZ911_13355, OZ911_14100, OZ911_15225.
Trinitrotoluene <=> 4-Hydroxylamino-2,6-dinitrotoluene. Trinitrotoluene + 2 NADPH + 2 H+ <=> 4-Hydroxylamino-2,6-dinitrotoluene + 2 NADP+ + H2O (R08014, EC 1.-.-.-). Catalysed by nitroreductase / dihydropteridine reductase: OZ911_10350; N-ethylmaleimide reductase: OZ911_14215, OZ911_14880.
Trinitrotoluene <=> 4-Hydroxylamino-2,6-dinitrotoluene. Trinitrotoluene + 2 NADH + 2 H+ <=> 4-Hydroxylamino-2,6-dinitrotoluene + 2 NAD+ + H2O (R08017, EC 1.-.-.-). Catalysed by nitroreductase / dihydropteridine reductase: OZ911_10350; N-ethylmaleimide reductase: OZ911_14215, OZ911_14880.
Trinitrotoluene <=> 2-Hydroxylamino-4,6-dinitrotoluene. Trinitrotoluene + 2 NADH + 2 H+ <=> 2-Hydroxylamino-4,6-dinitrotoluene + 2 NAD+ + H2O (R08042, EC 1.-.-.-). Catalysed by nitroreductase / dihydropteridine reductase: OZ911_10350; N-ethylmaleimide reductase: OZ911_14215, OZ911_14880.
2-Fluorobenzoate <=> 2-Fluorocyclohexadiene-cis,cis-1,2-diol-1-carboxylate. 2-Fluorobenzoate + NADH + H+ + Oxygen <=> 2-Fluorocyclohexadiene-cis,cis-1,2-diol-1-carboxylate + NAD+ (R08100, EC 1.14.12.10). Catalysed by benzoate/toluate 1,2-dioxygenase subunit alpha: benA; benzoate/toluate 1,2-dioxygenase subunit beta: benB; benzoate/toluate 1,2-dioxygenase reductase component: benC.
2-Fluorobenzoate <=> 6-Fluorocyclohexadiene-cis,cis-1,2-diol-1-carboxylate. 2-Fluorobenzoate + NADH + H+ + Oxygen <=> 6-Fluorocyclohexadiene-cis,cis-1,2-diol-1-carboxylate + NAD+ (R08101, EC 1.14.12.10). Catalysed by benzoate/toluate 1,2-dioxygenase subunit alpha: benA; benzoate/toluate 1,2-dioxygenase subunit beta: benB; benzoate/toluate 1,2-dioxygenase reductase component: benC.
3-Fluorocatechol <=> 2-Fluoro-cis,cis-muconate. 3-Fluorocatechol + Oxygen <=> 2-Fluoro-cis,cis-muconate (R08114, EC 1.13.11.1). Catalysed by catechol 1,2-dioxygenase: catA.
4-Fluorocatechol <=> 3-Fluoro-cis,cis-muconate. 4-Fluorocatechol + Oxygen <=> 3-Fluoro-cis,cis-muconate (R08115, EC 1.13.11.1). Catalysed by catechol 1,2-dioxygenase: catA.
3-Fluoro-cis,cis-muconate <=> 4-Fluoromuconolactone (R08116, EC 5.5.1.1). Catalysed by muconate cycloisomerase: OZ911_16955.
3-Fluorobenzoate <=> 3-Fluorocyclohexadiene-cis,cis-1,2-diol-1-carboxylate. 3-Fluorobenzoate + NADH + Oxygen + H+ <=> 3-Fluorocyclohexadiene-cis,cis-1,2-diol-1-carboxylate + NAD+ (R08108, EC 1.14.12.10). Catalysed by benzoate/toluate 1,2-dioxygenase subunit alpha: benA; benzoate/toluate 1,2-dioxygenase subunit beta: benB; benzoate/toluate 1,2-dioxygenase reductase component: benC.
3-Fluorocyclohexadiene-cis,cis-1,2-diol-1-carboxylate <=> 3-Fluorocatechol. 3-Fluorocyclohexadiene-cis,cis-1,2-diol-1-carboxylate + NAD+ <=> 3-Fluorocatechol + NADH + CO2 + H+ (R08111, EC 1.3.1.25). Catalysed by dihydroxycyclohexadiene carboxylate dehydrogenase: OZ911_14925.
3-Fluorobenzoate <=> 5-Fluorocyclohexadiene-cis,cis-1,2-diol-1-carboxylate. 3-Fluorobenzoate + NADH + H+ + Oxygen <=> 5-Fluorocyclohexadiene-cis,cis-1,2-diol-1-carboxylate + NAD+ (R08109, EC 1.14.12.10). Catalysed by benzoate/toluate 1,2-dioxygenase subunit alpha: benA; benzoate/toluate 1,2-dioxygenase subunit beta: benB; benzoate/toluate 1,2-dioxygenase reductase component: benC.
5-Fluorocyclohexadiene-cis,cis-1,2-diol-1-carboxylate <=> 4-Fluorocatechol. 5-Fluorocyclohexadiene-cis,cis-1,2-diol-1-carboxylate + NAD+ <=> 4-Fluorocatechol + NADH + CO2 + H+ (R08112, EC 1.3.1.25). Catalysed by dihydroxycyclohexadiene carboxylate dehydrogenase: OZ911_14925.
4-Fluorobenzoate <=> 4-Fluorocyclohexadiene-cis,cis-1,2-diol-1-carboxylate. 4-Fluorobenzoate + NADH + H+ + Oxygen <=> 4-Fluorocyclohexadiene-cis,cis-1,2-diol-1-carboxylate + NAD+ (R08110, EC 1.14.12.10). Catalysed by benzoate/toluate 1,2-dioxygenase subunit alpha: benA; benzoate/toluate 1,2-dioxygenase subunit beta: benB; benzoate/toluate 1,2-dioxygenase reductase component: benC.
4-Fluorocyclohexadiene-cis,cis-1,2-diol-1-carboxylate <=> 4-Fluorocatechol. 4-Fluorocyclohexadiene-cis,cis-1,2-diol-1-carboxylate + NAD+ <=> 4-Fluorocatechol + NADH + CO2 + H+ (R08113, EC 1.3.1.25). Catalysed by dihydroxycyclohexadiene carboxylate dehydrogenase: OZ911_14925.
L-Fuconate <=> 2-Dehydro-3-deoxy-L-fuconate. L-Fuconate <=> 2-Dehydro-3-deoxy-L-fuconate + H2O (R03688, EC 4.2.1.68). Catalysed by L-fuconate dehydratase: OZ911_12815.
Tetrachlorocatechol <=> Tetrachloro-cis,cis-muconate. Tetrachlorocatechol + Oxygen <=> Tetrachloro-cis,cis-muconate (R09134, EC 1.13.11.1). Catalysed by catechol 1,2-dioxygenase: catA.
Gallate <=> (1E)-4-Oxobut-1-ene-1,2,4-tricarboxylate. Gallate + Oxygen <=> (1E)-4-Oxobut-1-ene-1,2,4-tricarboxylate (R09565, EC 1.13.11.57). Catalysed by gallate dioxygenase: OZ911_17840.
5alpha-Androstane-3,17-dione <=> Androstenedione. 5alpha-Androstane-3,17-dione + Acceptor <=> Androstenedione + Reduced acceptor (R01834, EC 1.3.99.5). Catalysed by 3-oxo-5alpha-steroid 4-dehydrogenase: OZ911_14115.
Methanesulfonic acid <=> Sulfite. Methanesulfonic acid + Reduced FMN + Oxygen <=> FMN + Sulfite + H2O + Formaldehyde (R10206, EC 1.14.14.34, 1.14.14.5). Catalysed by FMN reductase: ssuE (OZ911_01270), msuE (OZ911_17225); alkanesulfonate monooxygenase: ssuD (OZ911_01280), OZ911_10485, OZ911_10515, OZ911_10540, OZ911_10555, OZ911_13660.
2,4-Dimethylphenol <=> 4-Hydroxy-3-methylbenzaldehyde. 2,4-Dimethylphenol + 4 Oxidized azurin + H2O <=> 4-Hydroxy-3-methylbenzaldehyde + 4 Reduced azurin + 4 H+ (R11194, EC 1.17.9.1). Catalysed by 4-cresol dehydrogenase (hydroxylating) flavoprotein subunit: OZ911_12660; 4-cresol dehydrogenase (hydroxylating) cytochrome subunit: OZ911_12670.
4-Hydroxy-3-methylbenzaldehyde <=> 4-Hydroxy-3-methylbenzoate. 4-Hydroxy-3-methylbenzaldehyde + NADP+ + H2O <=> 4-Hydroxy-3-methylbenzoate + NADPH + H+ (R11195, EC 1.2.1.96). Catalysed by 4-hydroxybenzaldehyde dehydrogenase (NADP+): OZ911_12675.
3,24-Dioxocholest-4-en-26-oyl-CoA <=> 3-Oxochol-4-en-24-oyl-CoA. 3,24-Dioxocholest-4-en-26-oyl-CoA + CoA <=> 3-Oxochol-4-en-24-oyl-CoA + Propanoyl-CoA (R13467, EC 2.3.1.16). Catalysed by acetyl-CoA acyltransferase: fadA, OZ911_09445, OZ911_14285, OZ911_14305.
3,22-Dioxochol-4-en-24-oyl-CoA <=> 3-Oxopregnene-20-carboxyl-CoA. 3,22-Dioxochol-4-en-24-oyl-CoA + CoA <=> 3-Oxopregnene-20-carboxyl-CoA + Acetyl-CoA (R13471, EC 2.3.1.16). Catalysed by acetyl-CoA acyltransferase: fadA, OZ911_09445, OZ911_14285, OZ911_14305.
3-Oxo-4,17-pregnadiene-20-carboxyl-CoA <=> 17-Hydroxy-3-oxo-4-pregnene-20-carboxyl-CoA. 3-Oxo-4,17-pregnadiene-20-carboxyl-CoA + H2O <=> 17-Hydroxy-3-oxo-4-pregnene-20-carboxyl-CoA (R13473, EC 4.2.1.-). Catalysed by 3-oxo-4,17-pregnadiene-20-carboxyl-CoA hydratase alpha subunit: OZ911_14140; 3-oxo-4,17-pregnadiene-20-carboxyl-CoA hydratase beta subunit: OZ911_14150.
17-Hydroxy-3-oxo-4-pregnene-20-carboxyl-CoA <=> Androstenedione. 17-Hydroxy-3-oxo-4-pregnene-20-carboxyl-CoA <=> Androstenedione + Propanoyl-CoA (R13474, EC 4.1.3.-). Catalysed by 17-hydroxy-3-oxo-4-pregnene-20-carboxyl-CoA lyase: OZ911_14155.
(2E)-3-[(3aS,4S,5R,7aS)-5-Hydroxy-7a-methyl-1-oxooctahydro-1H-inden-4-yl]prop-2-enoyl-CoA <=> 3-[(3aS,4S,5R,7aS)-5-Hydroxy-7a-methyl-1-oxooctahydro-1H-inden-4-yl]-3-hydroxypropanoyl-CoA. (2E)-3-[(3aS,4S,5R,7aS)-5-Hydroxy-7a-methyl-1-oxooctahydro-1H-inden-4-yl]prop-2-enoyl-CoA + H2O <=> 3-[(3aS,4S,5R,7aS)-5-Hydroxy-7a-methyl-1-oxooctahydro-1H-inden-4-yl]-3-hydroxypropanoyl-CoA (R13477, EC 4.2.1.-). Catalysed by enoyl-CoA hydratase: OZ911_14300.
3-[(3aS,4S,5R,7aS)-5-Hydroxy-7a-methyl-1-oxooctahydro-1H-inden-4-yl]-3-oxopropanoyl-CoA <=> (3aS,4S,5R,7aS)-5-Hydroxy-7a-methyl-1-oxooctahydro-1H-indene-4-carboxyl-CoA + Acetyl-CoA. 3-[(3aS,4S,5R,7aS)-5-Hydroxy-7a-methyl-1-oxooctahydro-1H-inden-4-yl]-3-oxopropanoyl-CoA + CoA <=> (3aS,4S,5R,7aS)-5-Hydroxy-7a-methyl-1-oxooctahydro-1H-indene-4-carboxyl-CoA + Acetyl-CoA (R13479, EC 2.3.1.16). Catalysed by acetyl-CoA acyltransferase: fadA, OZ911_09445, OZ911_14285, OZ911_14305.
(3aS,4S,5R,7aS)-5-Hydroxy-7a-methyl-1-oxooctahydro-1H-indene-4-carboxyl-CoA <=> (7aS)-7a-Methyl-1,5-dioxo-2,3,5,6,7,7a-hexahydro-1H-indene-4-carboxyl-CoA (R13480). Catalysed by hydroxylacyl dehydrogenase: OZ911_14295; acyl-CoA dehydrogenase: OZ911_14265.
(3R)-2-(2-carboxyethyl)-3-methyl-6-oxocyclohex-1-ene-1-carboxyl-CoA <=> 9-Carboxy-6-methyl-3,7-dioxononanoyl-CoA. (3R)-2-(2-carboxyethyl)-3-methyl-6-oxocyclohex-1-ene-1-carboxyl-CoA + H2O <=> 9-Carboxy-6-methyl-3,7-dioxononanoyl-CoA (R13482, EC 4.1.-.-). Catalysed by COCHEA-CoA hydrolase alpha subunit: OZ911_14250; COCHEA-CoA hydrolase beta subunit: OZ911_14255.
9-Carboxy-6-methyl-3,7-dioxononanoyl-CoA <=> 7-Carboxy-4-methyl-5-oxoheptanoyl-CoA. 9-Carboxy-6-methyl-3,7-dioxononanoyl-CoA + CoA <=> 7-Carboxy-4-methyl-5-oxoheptanoyl-CoA + Acetyl-CoA (R13483, EC 2.3.1.16). Catalysed by acetyl-CoA acyltransferase: fadA, OZ911_09445, OZ911_14285, OZ911_14305.

[Other genes on the map]
fdx (OZ911_04350): (GenBank) ISC system 2Fe-2S type ferredoxin [K04755]
sfnG (OZ911_09115): (GenBank) dimethyl sulfone monooxygenase SfnG [K17228; EC 1.14.14.35]
OZ911_17730: p-hydroxycinnamoyl CoA hydratase/lyase [K18383; EC 4.1.2.61]
OZ911_14290: SDR family oxidoreductase [K28225; EC 1.1.-.-]
OZ911_14270: enoyl-CoA hydratase family protein [K28227; EC 4.1.-.-]
OZ911_14275: acyl-CoA dehydrogenase family protein [K28230; EC 1.3.99.-]
OZ911_14280: acyl-CoA dehydrogenase family protein [K28231; EC 1.3.99.-]
OZ911_14260: enoyl-CoA hydratase [K28232; EC 4.2.1.-]

This pathway is Microbial metabolism in diverse environments - Pseudomonas fortuita.
KEGG pathway pfou01120

[Modules complete in this genome]
Pentose phosphate pathway (Pentose phosphate cycle) (M00004)
Pentose phosphate pathway, oxidative phase, glucose-6P => ribulose-5P (M00006)
Pentose phosphate pathway, non-oxidative phase, fructose-6P => ribose-5P (M00007)
Entner-Doudoroff pathway, glucose-6P => glyceraldehyde-3P + pyruvate (M00008)
Assimilatory sulfate reduction, sulfate => H2S (M00176)
Benzoate degradation, benzoate => catechol / methylbenzoate => methylcatechol (M00551)
Nicotinate degradation, nicotinate => fumarate (M00622)
Catechol ortho-cleavage, catechol => 3-oxoadipate (M00568)
CAM (Crassulacean acid metabolism), dark (M00168)
Lysine degradation, bacteria, L-lysine => glutarate => succinate/acetyl-CoA (M00957)
Lysine degradation, bacteria, L-lysine => D-lysine => succinate (M00960)
Methylcitrate cycle (M00982)
